Gut microbiome atlas model msp_0190: Glyoxylate and dicarboxylate metabolism
Organism: Bacteroides sp. CAG:530 (metagenomic species pangenome msp_0190)
8 reactions.
The model file names no subsystems; reactions are grouped by the subsystem or pathway that their identifiers have in BiGG, VMH, KEGG or MetaCyc, so a group may be only a fragment of its pathway.

- 4-Hydroxy-2-oxoglutarate => Pyruvate + Glyoxalate in the cytosol. 4-Hydroxy-2-oxoglutarate glyoxylate-lyase (EC 4.1.3.16, 4.1.1.3, 4.1.2.14), no gene assigned.
- NADH + Glyoxalate + H+ => NAD + Glycolate in the cytosol. Glycolate:NAD+ oxidoreductase (EC 1.1.1.26, 1.1.1.29), no gene assigned.
- O2 + Glycolate => H2O2 + Glyoxalate in the cytosol. (S)-2-Hydroxy-acid:oxygen 2-oxidoreductase (EC 1.1.3.15), no gene assigned.
- NAD + Glycine + Tetrahydrofolate <=> NADH + CO2 + NH3 + 5-10-Methylenetetrahydrofolate in the cytosol. glycine synthase (EC 2.1.2.10), no gene assigned.
- H2O + 2-Phosphoglycolate => Phosphate + H+ + Glycolate in the cytosol. 2-Phosphoglycolate phosphohydrolase (EC 3.1.3.18), no gene assigned.
- NAD + 1,2-Ethanediol <=> NADH + H+ + Glycolaldehyde in the cytosol. Glycol:NAD+ oxidoreductase (EC 1.1.1.77), no gene assigned.
- H2O + NAD + Glycolaldehyde => NADH + 2 H+ + Glycolate in the cytosol. glycolaldehyde:NAD+ oxidoreductase (EC 1.2.1.21), no gene assigned.
- 2-Oxoglutarate + L-Glutamine + 2 H+ + 2 Reducedferredoxin => 2 L-Glutamate + 2 Oxidizedferredoxin in the cytosol. L-Glutamate:ferredoxin oxidoreductase (transaminating) (EC 1.4.7.1), no gene assigned.